Pathway: Metabolic pathways - Calothrix sp. PCC 6303 (part 7 of 7)
KEGG pathway calt01100
Organism: Calothrix sp. PCC 6303 (Prokaryotes > Bacteria > Cyanobacteriota > Calothrix)
The steps and any description are KEGG's general ones. This genome's genes are matched to them by orthology.

Further reactions:
- Glutathione <=> Cys-Gly. Glutathione + H2O <=> Cys-Gly + L-Glutamate (R00494, EC 3.4.19.13). Catalysed by gamma-glutamyltranspeptidase / glutathione hydrolase: Cal6303_5232.
- Cys-Gly <=> Glycine + L-Cysteine. Cys-Gly + H2O <=> L-Cysteine + Glycine (R00899, EC 3.4.11.1, 3.4.11.2). Catalysed by leucyl aminopeptidase: Cal6303_3434; aminopeptidase N: Cal6303_3465.
- Glutathione <=> (5-L-Glutamyl)-L-amino acid. Glutathione + L-Amino acid <=> Cys-Gly + (5-L-Glutamyl)-L-amino acid (R01262, EC 2.3.2.2). Catalysed by gamma-glutamyltranspeptidase / glutathione hydrolase: Cal6303_5232.
- Glutathione <=> R-S-Glutathione. RX + Glutathione <=> Halide + R-S-Glutathione (R03522, EC 2.5.1.18). Catalysed by glutathione S-transferase: Cal6303_0328, Cal6303_0355, Cal6303_0445, Cal6303_1560, Cal6303_2084, Cal6303_3232, Cal6303_3732, Cal6303_3881, Cal6303_4338, Cal6303_4759, Cal6303_4920, Cal6303_5150.
- R-S-Glutathione <=> R-S-Cysteinylglycine. R-S-Glutathione + H2O <=> R-S-Cysteinylglycine + L-Glutamate (R03916, EC 2.3.2.2). Catalysed by gamma-glutamyltranspeptidase / glutathione hydrolase: Cal6303_5232.
- R-S-Cysteinylglycine <=> S-Substituted L-cysteine. R-S-Cysteinylglycine + H2O <=> S-Substituted L-cysteine + Glycine (R04951, EC 3.4.11.1, 3.4.11.2). Catalysed by leucyl aminopeptidase: Cal6303_3434; aminopeptidase N: Cal6303_3465.
- Glutathione disulfide <=> Glutathione. 2 Glutathione + NADP+ <=> Glutathione disulfide + NADPH + H+ (R00115, EC 1.8.1.7). Catalysed by glutathione reductase (NADPH): Cal6303_5222.
- Glutathione disulfide <=> Glutathione. Hydrogen peroxide + 2 Glutathione <=> Glutathione disulfide + 2 H2O (R00274, EC 1.11.1.9). Catalysed by glutathione peroxidase: Cal6303_0730.
- Glutathione disulfide <=> Glutathione. 2 Glutathione + ROOH <=> Glutathione disulfide + H2O + ROH (R12578, EC 1.11.1.27). Catalysed by glutathione-dependent peroxiredoxin: Cal6303_0818.
- Peptide <=> L-Proline. Peptide + H2O <=> L-Proline + Peptide (R00135, EC 3.4.11.5). Catalysed by proline iminopeptidase: Cal6303_2979.
- 4-Hydroxy-2-oxoglutarate <=> Glyoxylate. 4-Hydroxy-2-oxoglutarate <=> Pyruvate + Glyoxylate (R00470, EC 4.1.3.42). Catalysed by 2-dehydro-3-deoxyphosphogluconate aldolase / (4S)-4-hydroxy-2-oxoglutarate aldolase: Cal6303_3248.
- L-Asparagine <=> L-Aspartate. L-Asparagine + H2O <=> L-Aspartate + Ammonia (R00485, EC 3.5.1.1). Catalysed by L-asparaginase: Cal6303_0016; L-asparaginase / beta-aspartyl-peptidase: Cal6303_4503.
- L-Asparagine <=> L-Aspartate. ATP + L-Aspartate + L-Glutamine + H2O <=> AMP + Diphosphate + L-Asparagine + L-Glutamate (R00578, EC 6.3.5.4). Catalysed by asparagine synthase (glutamine-hydrolysing): Cal6303_0851, Cal6303_1905, Cal6303_1955.
- ITP <=> IMP. ITP + H2O <=> IMP + Diphosphate (R00720, EC 3.6.1.66). Catalysed by XTP/dITP diphosphohydrolase: Cal6303_1586.
- ITP <=> IDP. ATP + IDP <=> ADP + ITP (R00722, EC 2.7.4.6). Catalysed by nucleoside-diphosphate kinase: Cal6303_1078.
- Ethanol <=> Acetaldehyde. Ethanol + NAD+ <=> Acetaldehyde + NADH + H+ (R00754, EC 1.1.1.1). Catalysed by S-(hydroxymethyl)glutathione dehydrogenase / alcohol dehydrogenase: Cal6303_5270.
- Sucrose 6'-phosphate <=> UDP-glucose. UDP-glucose + D-Fructose 6-phosphate <=> UDP + Sucrose 6'-phosphate (R00766, EC 2.4.1.14). Catalysed by sucrose-phosphate synthase: Cal6303_0199.
- D-Sorbitol <=> D-Fructose. D-Sorbitol + NAD+ <=> D-Fructose + NADH + H+ (R00875, EC 1.1.1.14). Catalysed by L-iditol 2-dehydrogenase: Cal6303_2086, Cal6303_3319.
- P1,P4-Bis(5'-uridyl) tetraphosphate <=> UTP. P1,P4-Bis(5'-uridyl) tetraphosphate + H2O <=> UTP + UMP (R00969, EC 3.6.1.17). Catalysed by bis(5'-nucleosidyl)-tetraphosphatase: Cal6303_1193.
- Dolichyl phosphate D-mannose <=> GDP-mannose + Dolichyl phosphate. GDP-mannose + Dolichyl phosphate <=> GDP + Dolichyl phosphate D-mannose (R01009, EC 2.4.1.83). Catalysed by dolichol-phosphate mannosyltransferase: Cal6303_3532, Cal6303_4664.
- D-Ribose <=> D-Ribose 5-phosphate. ATP + D-Ribose <=> ADP + D-Ribose 5-phosphate (R01051, EC 2.7.1.15). Catalysed by ribokinase: Cal6303_0648.
- ADP-ribose <=> D-Ribose 5-phosphate. ADP-ribose + H2O <=> AMP + D-Ribose 5-phosphate (R01054, EC 3.6.1.13, 3.6.1.-). Catalysed by ADP-ribose diphosphatase: Cal6303_4765, Cal6303_5280.
- P1,P4-Bis(5'-guanosyl) tetraphosphate <=> GTP. P1,P4-Bis(5'-guanosyl) tetraphosphate + H2O <=> GTP + GMP (R01232, EC 3.6.1.17). Catalysed by bis(5'-nucleosidyl)-tetraphosphatase: Cal6303_1193.
- Acyl-[acyl-carrier protein] <=> trans-2,3-Dehydroacyl-[acyl-carrier protein]. Acyl-[acyl-carrier protein] + NADP+ <=> trans-2,3-Dehydroacyl-[acyl-carrier protein] + NADPH + H+ (R01404, EC 1.3.1.10). Catalysed by enoyl-[acyl-carrier protein] reductase I: Cal6303_3272.
- 5-Methylcytosine <=> Thymine. 5-Methylcytosine + H2O <=> Thymine + Ammonia (R01411, EC 3.5.4.1). Catalysed by cytosine/creatinine deaminase: Cal6303_1238.
- Cob(I)alamin <=> Cobamide coenzyme. ATP + Cob(I)alamin <=> Triphosphate + Cobamide coenzyme (R01492, EC 2.5.1.17). Catalysed by cob(I)alamin adenosyltransferase: Cal6303_4704; cob(I)alamin adenosyltransferase: Cal6303_4689, Cal6303_5541.
- Deoxycytidine <=> dCMP. dCMP + H2O <=> Deoxycytidine + Orthophosphate (R01664, EC 3.1.3.5). Catalysed by 5'/3'-nucleotidase: Cal6303_3621, Cal6303_4232.
- Pyridoxal <=> Pyridoxamine. Pyridoxamine + H2O + Oxygen <=> Pyridoxal + Ammonia + Hydrogen peroxide (R01710, EC 1.4.3.5). Catalysed by pyridoxamine 5'-phosphate oxidase: Cal6303_3503, Cal6303_5061.
- Pyridoxal <=> Pyridoxine. Pyridoxine + Oxygen <=> Pyridoxal + Hydrogen peroxide (R01711, EC 1.4.3.5). Catalysed by pyridoxamine 5'-phosphate oxidase: Cal6303_3503, Cal6303_5061.
- (R)-S-Lactoylglutathione <=> (R)-Lactate. (R)-S-Lactoylglutathione + H2O <=> Glutathione + (R)-Lactate (R01736, EC 3.1.2.6). Catalysed by hydroxyacylglutathione hydrolase: Cal6303_1996.
- Imidazole-4-acetaldehyde <=> Imidazole-4-acetate. Imidazole-4-acetaldehyde + NAD+ + H2O <=> Imidazole-4-acetate + NADH + H+ (R04065, EC 1.2.1.3). Catalysed by aldehyde dehydrogenase (NAD+): Cal6303_4914.
- N-Methylhistamine <=> Methylimidazole acetaldehyde. N-Methylhistamine + H2O + Oxygen <=> Methylimidazole acetaldehyde + Ammonia + Hydrogen peroxide (R04674, EC 1.4.3.4). Catalysed by monoamine oxidase: Cal6303_1233.
- Nicotinamide-beta-riboside <=> Nicotinamide D-ribonucleotide. Nicotinamide D-ribonucleotide + H2O <=> Nicotinamide-beta-riboside + Orthophosphate (R02323, EC 3.1.3.5). Catalysed by 5'/3'-nucleotidase: Cal6303_3621, Cal6303_4232.
- Nicotinamide D-ribonucleotide <=> NAD+. ATP + Nicotinamide D-ribonucleotide <=> Diphosphate + NAD+ (R00137, EC 2.7.7.18). Catalysed by nicotinate-nucleotide adenylyltransferase: Cal6303_5019.
- Bilirubin <=> Biliverdin. Bilirubin + NAD+ <=> Biliverdin + NADH + H+ (R02391, EC 1.3.1.24). Catalysed by biliverdin reductase: Cal6303_0865.
- Bilirubin <=> Biliverdin. Bilirubin + NADP+ <=> Biliverdin + NADPH + H+ (R02393, EC 1.3.1.24). Catalysed by biliverdin reductase: Cal6303_0865.
- Deoxyuridine <=> dUMP. dUMP + H2O <=> Deoxyuridine + Orthophosphate (R02102, EC 3.1.3.5). Catalysed by 5'/3'-nucleotidase: Cal6303_3621, Cal6303_4232.
- Deoxyuridine <=> Uracil. Deoxyuridine + Orthophosphate <=> Uracil + 2-Deoxy-D-ribose 1-phosphate (R02484, EC 2.4.2.3). Catalysed by uridine phosphorylase: Cal6303_1625.
- (R)-S-Lactoylglutathione <=> Methylglyoxal. (R)-S-Lactoylglutathione <=> Glutathione + Methylglyoxal (R02530, EC 4.4.1.5). Catalysed by lactoylglutathione lyase: Cal6303_0683.
- beta-D-Fructose 6-phosphate <=> alpha-D-Glucose 6-phosphate. alpha-D-Glucose 6-phosphate <=> beta-D-Fructose 6-phosphate (R02740, EC 5.3.1.9). Catalysed by glucose-6-phosphate isomerase: Cal6303_5521.
- 2-Deoxy-D-ribose 5-phosphate <=> D-Glyceraldehyde 3-phosphate. 2-Deoxy-D-ribose 5-phosphate <=> D-Glyceraldehyde 3-phosphate + Acetaldehyde (R01066, EC 4.1.2.4). Catalysed by deoxyribose-phosphate aldolase: Cal6303_0018.
- 2-Deoxy-D-ribose 5-phosphate <=> Deoxyribose. 2-Deoxy-D-ribose 5-phosphate + ADP <=> Deoxyribose + ATP (R02750, EC 2.7.1.15). Catalysed by ribokinase: Cal6303_0648.
- 3-Oxoacyl-[acyl-carrier protein] <=> (3R)-3-Hydroxyacyl-[acyl-carrier protein]. (3R)-3-Hydroxyacyl-[acyl-carrier protein] + NADP+ <=> 3-Oxoacyl-[acyl-carrier protein] + NADPH + H+ (R02767, EC 1.1.1.100). Catalysed by 3-oxoacyl-[acyl-carrier protein] reductase: Cal6303_1488.
- (3R)-3-Hydroxyacyl-[acyl-carrier protein] <=> trans-2,3-Dehydroacyl-[acyl-carrier protein]. (3R)-3-Hydroxyacyl-[acyl-carrier protein] <=> trans-2,3-Dehydroacyl-[acyl-carrier protein] + H2O (R10208, EC 4.2.1.59). Catalysed by 3-hydroxyacyl-[acyl-carrier-protein] dehydratase: Cal6303_5407.
- UDP-N-acetylmuramoyl-L-alanine <=> UDP-N-acetylmuramoyl-L-alanyl-D-glutamate. ATP + UDP-N-acetylmuramoyl-L-alanine + D-Glutamate <=> ADP + Orthophosphate + UDP-N-acetylmuramoyl-L-alanyl-D-glutamate (R02783, EC 6.3.2.9). Catalysed by UDP-N-acetylmuramoylalanine--D-glutamate ligase: Cal6303_4749.
- UDP-N-acetylmuramoyl-L-alanyl-gamma-D-glutamyl-L-lysine <=> UDPMurNAc(oyl-L-Ala-D-gamma-Glu-L-Lys-D-Ala-D-Ala). ATP + UDP-N-acetylmuramoyl-L-alanyl-gamma-D-glutamyl-L-lysine + D-Alanyl-D-alanine <=> ADP + Orthophosphate + UDPMurNAc(oyl-L-Ala-D-gamma-Glu-L-Lys-D-Ala-D-Ala) (R04573, EC 6.3.2.10). Catalysed by UDP-N-acetylmuramoyl-tripeptide--D-alanyl-D-alanine ligase: Cal6303_3662.
- UDPMurNAc(oyl-L-Ala-D-gamma-Glu-L-Lys-D-Ala-D-Ala) <=> MurAc(oyl-L-Ala-D-gamma-Glu-L-Lys-D-Ala-D-Ala)-diphospho-undecaprenol. UDPMurNAc(oyl-L-Ala-D-gamma-Glu-L-Lys-D-Ala-D-Ala) + di-trans,poly-cis-Undecaprenyl phosphate <=> UMP + MurAc(oyl-L-Ala-D-gamma-Glu-L-Lys-D-Ala-D-Ala)-diphospho-undecaprenol (R05629, EC 2.7.8.13). Catalysed by phospho-N-acetylmuramoyl-pentapeptide-transferase: Cal6303_5509.
- MurAc(oyl-L-Ala-D-gamma-Glu-L-Lys-D-Ala-D-Ala)-diphospho-undecaprenol <=> Undecaprenyl-diphospho-N-acetylmuramoyl-(N-acetylglucosamine)-L-alanyl-gamma-D-glutamyl-L-lysyl-D-alanyl-D-alanine. MurAc(oyl-L-Ala-D-gamma-Glu-L-Lys-D-Ala-D-Ala)-diphospho-undecaprenol + UDP-N-acetyl-alpha-D-glucosamine <=> Undecaprenyl-diphospho-N-acetylmuramoyl-(N-acetylglucosamine)-L-alanyl-gamma-D-glutamyl-L-lysyl-D-alanyl-D-alanine + UDP (R05662, EC 2.4.1.227). Catalysed by UDP-N-acetylglucosamine--N-acetylmuramyl-(pentapeptide) pyrophosphoryl-undecaprenol N-acetylglucosamine transferase: Cal6303_5047.
- Undecaprenyl-diphospho-N-acetylmuramoyl-(N-acetylglucosamine)-L-alanyl-gamma-D-glutamyl-L-lysyl-D-alanyl-D-alanine <=> Undecaprenyl-diphospho-N-acetylmuramoyl-(N-acetylglucosamine)-L-alanyl-D-isoglutaminyl-L-lysyl-D-alanyl-D-alanine. ATP + Undecaprenyl-diphospho-N-acetylmuramoyl-(N-acetylglucosamine)-L-alanyl-gamma-D-glutamyl-L-lysyl-D-alanyl-D-alanine + Ammonia <=> ADP + Orthophosphate + Undecaprenyl-diphospho-N-acetylmuramoyl-(N-acetylglucosamine)-L-alanyl-D-isoglutaminyl-L-lysyl-D-alanyl-D-alanine (R05030, EC 6.3.5.13). Catalysed by lipid II isoglutaminyl synthase (glutamine-hydrolysing): Cal6303_1415; lipid II isoglutaminyl synthase (glutamine-hydrolysing): Cal6303_1413.
- P1,P4-Bis(5'-xanthosyl) tetraphosphate <=> XTP. P1,P4-Bis(5'-xanthosyl) tetraphosphate + H2O <=> XTP + Xanthosine 5'-phosphate (R02805, EC 3.6.1.17). Catalysed by bis(5'-nucleosidyl)-tetraphosphatase: Cal6303_1193.
- XTP <=> Xanthosine 5'-phosphate. XTP + H2O <=> Xanthosine 5'-phosphate + Diphosphate (R02720, EC 3.6.1.66). Catalysed by XTP/dITP diphosphohydrolase: Cal6303_1586.
- 5-Hydroxyindoleacetaldehyde <=> Serotonin. Serotonin + H2O + Oxygen <=> 5-Hydroxyindoleacetaldehyde + Ammonia + Hydrogen peroxide (R02908, EC 1.4.3.4). Catalysed by monoamine oxidase: Cal6303_1233.
- Pantetheine <=> Pantetheine 4'-phosphate. ATP + Pantetheine <=> ADP + Pantetheine 4'-phosphate (R02971, EC 2.7.1.33). Catalysed by type III pantothenate kinase: Cal6303_1648.
- UDP-N-acetylmuramoyl-L-alanine <=> UDP-N-acetylmuramate. ATP + UDP-N-acetylmuramate + L-Alanine <=> ADP + Orthophosphate + UDP-N-acetylmuramoyl-L-alanine (R03193, EC 6.3.2.8). Catalysed by UDP-N-acetylmuramate--alanine ligase: Cal6303_4014.
- 4-Trimethylammoniobutanal <=> 4-Trimethylammoniobutanoate. 4-Trimethylammoniobutanal + NAD+ + H2O <=> 4-Trimethylammoniobutanoate + NADH + H+ (R03283, EC 1.2.1.3). Catalysed by aldehyde dehydrogenase (NAD+): Cal6303_4914.
- 3'-AMP <=> Adenosine. 3'-AMP + H2O <=> Adenosine + Orthophosphate (R01562, EC 3.1.3.6). Catalysed by 5'/3'-nucleotidase: Cal6303_3621, Cal6303_4232.
- 3'-UMP <=> Uridine. 3'-UMP + H2O <=> Uridine + Orthophosphate (R01877, EC 3.1.3.6). Catalysed by 5'/3'-nucleotidase: Cal6303_3621, Cal6303_4232.
- Carbamate <=> Carbamoyl phosphate. ATP + Carbamate <=> ADP + Carbamoyl phosphate (R01395, EC 6.3.5.5). Catalysed by carbamoyl-phosphate synthase large subunit: Cal6303_4660; carbamoyl-phosphate synthase small subunit: Cal6303_1530.
- L-Selenocysteine <=> L-Alanine + Hydrogen selenide. L-Selenocysteine + Reduced acceptor <=> Hydrogen selenide + L-Alanine + Acceptor (R03599, EC 4.4.1.16). Catalysed by cysteine desulfurase / selenocysteine lyase: Cal6303_4936.
- Aminoacetone <=> Methylglyoxal. Aminoacetone + H2O + Oxygen <=> Methylglyoxal + Ammonia + Hydrogen peroxide (R02529, EC 1.4.3.4). Catalysed by monoamine oxidase: Cal6303_1233.
- Glutaminyl-tRNA <=> L-Glutamyl-tRNA(Gln). Glutaminyl-tRNA + L-Glutamate + Orthophosphate + ADP <=> L-Glutamyl-tRNA(Gln) + L-Glutamine + ATP + H2O (R03905, EC 6.3.5.7). Catalysed by aspartyl-tRNA(Asn)/glutamyl-tRNA(Gln) amidotransferase subunit A: Cal6303_2867; aspartyl-tRNA(Asn)/glutamyl-tRNA(Gln) amidotransferase subunit B: Cal6303_3149; aspartyl-tRNA(Asn)/glutamyl-tRNA(Gln) amidotransferase subunit C: Cal6303_3395.
- 3'-CMP <=> Cytidine. 3'-CMP + H2O <=> Cytidine + Orthophosphate (R02370, EC 3.1.3.6). Catalysed by 5'/3'-nucleotidase: Cal6303_3621, Cal6303_4232.
- 5-Hydroxyindoleacetaldehyde <=> 5-Hydroxyindoleacetate. 5-Hydroxyindoleacetaldehyde + NAD+ + H2O <=> 5-Hydroxyindoleacetate + H+ + NADH (R04903, EC 1.2.1.3). Catalysed by aldehyde dehydrogenase (NAD+): Cal6303_4914.
- 5-Hydroxykynurenamine <=> 4,6-Dihydroxyquinoline. 5-Hydroxykynurenamine + H2O + Oxygen <=> 4,6-Dihydroxyquinoline + Ammonia + Hydrogen peroxide + H2O (R04908, EC 1.4.3.4). Catalysed by monoamine oxidase: Cal6303_1233.
- Selenohomocysteine <=> L-Selenomethionine. Selenohomocysteine + 5-Methyltetrahydropteroyltri-L-glutamate <=> L-Selenomethionine + Tetrahydropteroyltri-L-glutamate (R09365, EC 2.1.1.13). Catalysed by 5-methyltetrahydrofolate--homocysteine methyltransferase: Cal6303_3820.
- L-Selenomethionine <=> Selenomethionyl-tRNA(Met). ATP + L-Selenomethionine + tRNA(Met) <=> AMP + Diphosphate + Selenomethionyl-tRNA(Met) (R04773, EC 6.1.1.10). Catalysed by methionyl-tRNA synthetase: Cal6303_4723.
- Guanosine 3'-phosphate <=> Guanosine. Guanosine 3'-phosphate + H2O <=> Guanosine + Orthophosphate (R02148, EC 3.1.3.6). Catalysed by 5'/3'-nucleotidase: Cal6303_3621, Cal6303_4232.
- trans-3-Chloroacrylic acid <=> trans-3-Chloroallyl aldehyde. trans-3-Chloroallyl aldehyde + H2O <=> trans-3-Chloroacrylic acid + 2 H+ (R05237, EC 1.2.1.3). Catalysed by aldehyde dehydrogenase (NAD+): Cal6303_4914.
- trans-3-Chloroallyl aldehyde <=> trans-3-Chloro-2-propene-1-ol. trans-3-Chloro-2-propene-1-ol + NAD+ <=> trans-3-Chloroallyl aldehyde + NADH + H+ (R05233, EC 1.1.1.1). Catalysed by S-(hydroxymethyl)glutathione dehydrogenase / alcohol dehydrogenase: Cal6303_5270.
- cis-3-Chloroacrylic acid <=> cis-3-Chloroallyl aldehyde. cis-3-Chloroallyl aldehyde + H2O <=> cis-3-Chloroacrylic acid + 2 H+ (R05238, EC 1.2.1.3). Catalysed by aldehyde dehydrogenase (NAD+): Cal6303_4914.
- cis-3-Chloroallyl aldehyde <=> cis-3-Chloro-2-propene-1-ol. cis-3-Chloro-2-propene-1-ol + NAD+ <=> cis-3-Chloroallyl aldehyde + NADH + H+ (R05234, EC 1.1.1.1). Catalysed by S-(hydroxymethyl)glutathione dehydrogenase / alcohol dehydrogenase: Cal6303_5270.
- Chloroacetic acid <=> Chloroacetaldehyde. Chloroacetaldehyde + NAD+ + H2O <=> Chloroacetic acid + NADH + H+ (R05286, EC 1.2.1.3). Catalysed by aldehyde dehydrogenase (NAD+): Cal6303_4914.
- cis-2-Chloro-4-carboxymethylenebut-2-en-1,4-olide <=> 2-Chloromaleylacetate. cis-2-Chloro-4-carboxymethylenebut-2-en-1,4-olide + H2O <=> 2-Chloromaleylacetate (R05511, EC 3.1.1.45). Catalysed by carboxymethylenebutenolidase: Cal6303_1875, Cal6303_2081, Cal6303_3217, Cal6303_3441.
- 1-Carboxybiuret <=> Urea-1,3-dicarboxylate. 1-Carboxybiuret + H2O <=> Urea-1,3-dicarboxylate + Ammonia (R12333, EC 3.5.1.131). Catalysed by 1-carboxybiuret hydrolase: Cal6303_1204.
- Cobalt-precorrin 3 <=> Cobalt-precorrin 4. Cobalt-precorrin 3 + S-Adenosyl-L-methionine <=> Cobalt-precorrin 4 + S-Adenosyl-L-homocysteine (R05809, EC 2.1.1.131). Catalysed by cobalt-precorrin 5A hydrolase / cobalt-factor III methyltransferase / precorrin-3B C17-methyltransferase: Cal6303_5208.
- 15(S)-HPETE <=> Arachidonate. Arachidonate + Oxygen <=> 15(S)-HPETE (R01593, EC 1.13.11.33). Catalysed by arachidonate 15-lipoxygenase: Cal6303_3640.
- (6Z,9Z,12Z)-Octadecatrienoic acid <=> Linoleate. Linoleate + 2 Reduced ferredoxin + Oxygen + 2 H+ <=> (6Z,9Z,12Z)-Octadecatrienoic acid + 2 Oxidized ferredoxin + 2 H2O (R07063, EC 1.14.19.46). Catalysed by sn-1 linoleoyl-lipid 6-desaturase: Cal6303_1445.
- (R)-Lipoate <=> Lipoyl-AMP. ATP + (R)-Lipoate <=> Diphosphate + Lipoyl-AMP (R07770, EC 6.3.1.20). Catalysed by lipoate---protein ligase: Cal6303_2899.
- 4-Fluoromuconolactone <=> 2-Maleylacetate. 4-Fluoromuconolactone + H2O <=> 2-Maleylacetate + Hydrofluoric acid (R08121, EC 3.1.1.45). Catalysed by carboxymethylenebutenolidase: Cal6303_1875, Cal6303_2081, Cal6303_3217, Cal6303_3441.
- Chlorophyll b <=> Chlorophyllide b. Chlorophyllide b + Phytyl diphosphate <=> Chlorophyll b + Diphosphate (R09067, EC 2.5.1.62). Catalysed by chlorophyll/bacteriochlorophyll a synthase: Cal6303_5487.
- L-Allothreonine <=> L-2-Amino-3-oxobutanoic acid. L-Allothreonine + NADP+ <=> L-2-Amino-3-oxobutanoic acid + NADPH + H+ (R10851, EC 1.1.1.381). Catalysed by 3-hydroxy acid dehydrogenase / malonic semialdehyde reductase: Cal6303_0471.
- (S)-2-Aminobutanoate <=> 2-Oxobutanoate. (S)-2-Aminobutanoate + 2-Oxoglutarate <=> 2-Oxobutanoate + L-Glutamate (R10991, EC 2.6.1.42). Catalysed by branched-chain amino acid aminotransferase: Cal6303_5497.
- gamma-L-Glutamyl-L-2-aminobutyrate <=> Ophthalmate. ATP + gamma-L-Glutamyl-L-2-aminobutyrate + Glycine <=> ADP + Orthophosphate + Ophthalmate (R10994, EC 6.3.2.3). Catalysed by glutathione synthase: Cal6303_3802.
- (R)-Lipoate <=> Enzyme N6-(lipoyl)lysine. ATP + (R)-Lipoate + [Lipoyl-carrier protein]-L-lysine <=> Protein N6-(lipoyl)lysine + AMP + Diphosphate (R11143, EC 6.3.1.20). Catalysed by lipoate---protein ligase: Cal6303_2899.
- Acyl-[acyl-carrier protein] <=> Acyl phosphate. Acyl-[acyl-carrier protein] + Orthophosphate <=> Acyl phosphate + Acyl-carrier protein (R12240, EC 2.3.1.274). Catalysed by phosphate acyltransferase: Cal6303_4579.
- (R)-Lipoate <=> Lipoylprotein. ATP + (R)-Lipoate + Glycine cleavage system H <=> Lipoylprotein + AMP + Diphosphate (R12433, EC 6.3.1.20). Catalysed by lipoate---protein ligase: Cal6303_2899.
- Dihydrolipoate <=> Dihydrolipoyl-AMP. ATP + Dihydrolipoate <=> Dihydrolipoyl-AMP + Diphosphate (R12434). Catalysed by lipoate---protein ligase: Cal6303_2899.
- Acyl-[acyl-carrier protein] + Malonyl-[acyl-carrier protein] <=> 3-Oxoacyl-[acyl-carrier protein] + CO2 + Acyl-carrier protein (R02768, EC 2.3.1.179). Catalysed by 3-oxoacyl-[acyl-carrier-protein] synthase II: Cal6303_4601, Cal6303_5000.

Other genes on the map:
- Cal6303_5148: Stearoyl-CoA 9-desaturase [K00507; EC 1.14.19.1]
- Cal6303_1133: Phycocyanin [K02092]
- Cal6303_1570: Phycocyanin [K02092]
- Cal6303_1569: allophycocyanin, beta subunit [K02093]
- Cal6303_1568: CpcD phycobilisome linker domain protein [K02094]
- Cal6303_0790: Phycocyanin [K02095]
- Cal6303_1571: Phycobilisome linker polypeptide [K02096]
- Cal6303_5609: allophycocyanin, beta subunit [K02097]
- Cal6303_1576: ATP synthase subunit a [K02108]
- Cal6303_1578: ATP synthase F0 subcomplex B' subunit [K02109]
- Cal6303_1579: ATP synthase subunit b [K02109]
- Cal6303_1577: ATP synthase F0 subcomplex C subunit [K02110]
- Cal6303_1581: ATP synthase F1 subcomplex alpha subunit [K02111; EC 7.1.2.2, 7.2.2.1]
- Cal6303_1045: ATP synthase F1 subcomplex beta subunit [K02112; EC 7.1.2.2, 7.2.2.1]
- Cal6303_1580: ATP synthase F1 subcomplex delta subunit [K02113]
- Cal6303_1044: ATP synthase F1 subcomplex epsilon subunit [K02114]
- Cal6303_R0012: ATP synthase F1 subcomplex gamma subunit [K02115]
- Cal6303_0061: cytochrome c oxidase subunit I [K02274; EC 7.1.1.9]
- Cal6303_4201: cytochrome c oxidase, subunit I [K02274; EC 7.1.1.9]
- Cal6303_0060: cytochrome c oxidase subunit II [K02275; EC 7.1.1.9]
- Cal6303_2019: cytochrome c oxidase, subunit II [K02275; EC 7.1.1.9]
- Cal6303_4202: cytochrome c oxidase, subunit II [K02275; EC 7.1.1.9]
- Cal6303_0062: Cytochrome-c oxidase [K02276; EC 7.1.1.9]
- Cal6303_2878: Cytochrome-c oxidase [K02276; EC 7.1.1.9]
- Cal6303_4200: Cytochrome-c oxidase [K02276; EC 7.1.1.9]
- Cal6303_4019: phycocyanin, alpha subunit [K02284]
- Cal6303_5109: phycocyanin, alpha subunit [K02284]
- Cal6303_4020: phycocyanin, beta subunit [K02285]
- Cal6303_5110: phycocyanin, beta subunit [K02285]
- Cal6303_5107: Phycobilisome linker polypeptide [K02286]
- Cal6303_5108: Phycobilisome linker polypeptide [K02286]
- Cal6303_5106: CpcD phycobilisome linker domain protein [K02287]
- Cal6303_3401: PBS lyase HEAT domain protein repeat-containing protein [K02288; EC 4.4.1.32]
- Cal6303_3400: HEAT domain containing protein [K02289; EC 4.4.1.32]
- Cal6303_1012: Phycobilisome linker polypeptide [K02290]
- Cal6303_1013: Phycobilisome linker polypeptide [K02290]
- Cal6303_1540: Phycobilisome linker polypeptide [K02290]
- Cal6303_1276: Glucosamine-6-phosphate deaminase [K02564; EC 3.5.99.6]
- Cal6303_1120: Apocytochrome f [K02634]
- Cal6303_0589: Cytochrome b/b6 domain protein [K02635]
- Cal6303_1802: Cytochrome b6 [K02635]
- Cal6303_1803: Cytochrome b6-f complex subunit 4 [K02637]
- Cal6303_0875: Plastocyanin [K02638]
- Cal6303_0208: ferredoxin (2Fe-2S) [K02639]
- Cal6303_0864: ferredoxin (2Fe-2S) [K02639]
- Cal6303_4078: ferredoxin (2Fe-2S) [K02639]
- Cal6303_5026: ferredoxin (2Fe-2S) [K02639]
- Cal6303_4383: Cytochrome b6-f complex subunit 5 [K02640]
- Cal6303_3866: Ferredoxin--NADP(+) reductase [K02641; EC 1.18.1.2]
- Cal6303_4972: Cytochrome b6-f complex subunit 7 [K02643]
- Cal6303_1284: photosystem I protein PsaD [K02692]
- Cal6303_5512: Photosystem I reaction center subunit IV [K02693]
- Cal6303_4777: photosystem I reaction center protein PsaF subunit III [K02694]
- Cal6303_0825: photosystem I reaction center subunit VIII [K02696]
- Cal6303_4778: Photosystem I reaction center subunit IX [K02697]
- Cal6303_2093: Photosystem I reaction center subunit PsaK [K02698]
- Cal6303_4779: Photosystem I reaction center subunit XI [K02699]
- Cal6303_1301: Photosystem I reaction center subunit XII [K02700]
- Cal6303_5175: photosystem one PsaX [K02702]
- Cal6303_1965: photosystem II chlorophyll-binding protein CP47 [K02704]
- Cal6303_0802: chlorophyll a/b binding light-harvesting protein [K02705]
- Cal6303_3254: photosystem II 44 kDa subunit reaction center protein [K02705]
- Cal6303_3690: chlorophyll a/b binding light-harvesting protein [K02705]
- Cal6303_0829: Cytochrome b559 subunit alpha [K02707]
- Cal6303_0828: Cytochrome b559 subunit beta [K02708]
- Cal6303_5319: Photosystem II reaction center protein H [K02709]
- Cal6303_4305: Photosystem II reaction center protein I [K02710]
- Cal6303_0826: Photosystem II reaction center protein J [K02711]
- Cal6303_3729: Photosystem II reaction center protein K [K02712]
- Cal6303_0827: Photosystem II reaction center protein L [K02713]
- Cal6303_3735: Photosystem II reaction center protein M [K02714]
- Cal6303_0820: photosystem II manganese-stabilizing protein PsbO [K02716]
- Cal6303_4670: photosystem II oxygen evolving complex protein PsbP [K02717]
- Cal6303_1966: Photosystem II reaction center protein T [K02718]
- Cal6303_4653: Photosystem II 12 kDa extrinsic protein [K02719]
- Cal6303_0876: Cytochrome c-550 [K02720]
- Cal6303_4855: Photosystem II reaction center X protein [K02722]
- Cal6303_5433: Photosystem II protein Y [K02723]
- Cal6303_1135: Photosystem II reaction center protein Z [K02724]
- Cal6303_5339: Peptidoglycan glycosyltransferase [K03587; EC 3.4.16.4]
- Cal6303_1223: Cytochrome b6-f complex subunit 8 [K03689]
- Cal6303_3390: NADH dehydrogenase (ubiquinone) [K03885; EC 1.6.5.9]
- Cal6303_5099: penicillin-binding protein, 1A family [K05366; EC 2.4.99.28, 3.4.16.4]
- Cal6303_5278: penicillin-binding protein, 1A family [K05366; EC 2.4.99.28, 3.4.16.4]
- Cal6303_1008: Phycocyanin [K05376]
- Cal6303_1009: Phycocyanin [K05377]
- Cal6303_1330: Phycobilisome linker polypeptide [K05378]
- Cal6303_1337: Phycobilisome linker polypeptide [K05378]
- Cal6303_1538: Phycobilisome linker polypeptide [K05378]
- Cal6303_1336: Phycobilisome linker polypeptide [K05379]
- Cal6303_1539: Phycobilisome linker polypeptide [K05379]
- Cal6303_1332: phycoerythrin-associated linker protein, CpeR [K05381]
- Cal6303_1541: phycoerythrin-associated linker protein, CpeR [K05381]
- Cal6303_1334: Protein of unknown function CpeS/Ycf58 [K05382]
- Cal6303_1333: protein of unknown function DUF1001 [K05383]
- Cal6303_1005: PBS lyase HEAT domain protein repeat-containing protein [K05384]
- Cal6303_4952: PBS lyase HEAT domain protein repeat-containing protein [K05384]
- Cal6303_1007: PBS lyase HEAT domain protein repeat-containing protein [K05385]
- Cal6303_4892: PBS lyase HEAT domain protein repeat-containing protein [K05385]
- Cal6303_1006: PBS lyase HEAT domain protein repeat-containing protein [K05386]
- Cal6303_5623: peptidoglycan glycosyltransferase [K05515; EC 3.4.16.4]
- Cal6303_0196: peptidase S13 D-Ala-D-Ala carboxypeptidase C [K07259; EC 3.4.16.4, 3.4.21.-]
- Cal6303_3277: D-alanyl-D-alaninecarboxypeptidase/D-alanyl-D-al anine-endopeptidase [K07259; EC 3.4.16.4, 3.4.21.-]
- Cal6303_0981: D-Ala-D-Ala carboxypeptidase [K07260; EC 3.4.17.14]
- Cal6303_4394: photosystem II protein Psb27 [K08902]
- Cal6303_4237: Photosystem II reaction center Psb28 protein [K08903]
- Cal6303_0740: cytochrome c class I [K08906]
- Cal6303_1039: Cytochrome c6 [K08906]
- Cal6303_4070: cytochrome c class I [K08906]

Modules complete in this genome:
- Lysine biosynthesis, DAP aminotransferase pathway, aspartate => lysine (M00527)
- Tocopherol/tocotorienol biosynthesis, homogentisate + phytyl/geranylgeranyl-PP => tocopherol/tocotorienol (M00112)
- Valine/isoleucine biosynthesis, pyruvate => valine / 2-oxobutanoate => isoleucine (M00019)
- Cysteine biosynthesis, serine => cysteine (M00021)
- Tryptophan biosynthesis, chorismate => tryptophan (M00023)
- C10-C20 isoprenoid biosynthesis, bacteria (M00364)
- Ornithine biosynthesis, glutamate => ornithine (M00028)
- De novo purine biosynthesis, PRPP + glutamine => IMP (M00048)
- Adenine ribonucleotide biosynthesis, IMP => ADP,ATP (M00049)
- Guanine ribonucleotide biosynthesis, IMP => GDP,GTP (M00050)
- Pyrimidine ribonucleotide biosynthesis, UMP => UDP/UTP,CDP/CTP (M00052)
- beta-Oxidation, acyl-CoA synthesis (M00086)
- Polyamine biosynthesis, arginine => agmatine => putrescine => spermidine (M00133)
- GABA biosynthesis, eukaryotes, putrescine => GABA (M00135)
- NAD(P)H:quinone oxidoreductase, chloroplasts and cyanobacteria (M00145)
- Citrate cycle, first carbon oxidation, oxaloacetate => 2-oxoglutarate (M00010)
- Glycolysis, core module involving three-carbon compounds (M00002)
- Pentose phosphate pathway (Pentose phosphate cycle) (M00004)
- PRPP biosynthesis, ribose-5P => PRPP (M00005)
- Pentose phosphate pathway, oxidative phase, glucose-6P => ribulose-5P (M00006)
- NAD biosynthesis, aspartate => quinolinate => NAD (M00115)
- Pentose phosphate pathway, non-oxidative phase, fructose-6P => ribose-5P (M00007)
- Proline biosynthesis, glutamate => proline (M00015)
- Threonine biosynthesis, aspartate => homoserine => threonine (M00018)
- Coenzyme A biosynthesis, pantothenate => CoA (M00120)
- Heme biosynthesis, plants and bacteria, glutamate => heme (M00121)
- C5 isoprenoid biosynthesis, non-mevalonate pathway (M00096)
- Lycopene biosynthesis, geranylgeranyl-PP => lycopene (M00097)
- Acylglycerol degradation (M00098)
- Cytochrome c oxidase, prokaryotes (M00155)
- UDP-Glc biosynthesis, Glc => UDP-Glc (M00549)
- Glycine cleavage system (M00621)
- Assimilatory nitrate reduction, nitrate => ammonia (M00531)
- Isoleucine biosynthesis, threonine => 2-oxobutanoate => isoleucine (M00570)
- F-type ATPase, prokaryotes and chloroplasts (M00157)
- Leucine biosynthesis, 2-oxoisovalerate => 2-oxoisocaproate (M00432)
- Fatty acid biosynthesis, initiation (M00082)
- Fatty acid biosynthesis, elongation (M00083)
- Photosystem II (M00161)
- Pyruvate oxidation, pyruvate => acetyl-CoA (M00307)
- Photosystem I (M00163)
- Reductive pentose phosphate cycle (Calvin cycle) (M00165)
- Nitrogen fixation, nitrogen => ammonia (M00175)
- Arginine biosynthesis, ornithine => arginine (M00844)
- dTDP-L-Rha biosynthesis, Glc-1P => dTDP-L-Rha (M00793)
- Glycogen biosynthesis, glucose-1P => glycogen/starch (M00854)
- Lipoic acid biosynthesis, plants and bacteria, octanoyl-ACP => dihydrolipoyl-E2/H (M00881)
- Molybdenum cofactor biosynthesis, GTP => molybdenum cofactor (M00880)
- Proline degradation, proline => glutamate (M00970)
- Phylloquinone biosynthesis, chorismate (+ phytyl-PP) => phylloquinol (M00932)
- UDP-GlcNAc biosynthesis, prokaryotes, Fru-6P => UDP-GlcNAc (M00909)
- Adenine ribonucleotide degradation, AMP => Urate (M00958)
- Biotin biosynthesis, BioU pathway, pimeloyl-ACP/CoA => biotin (M00950)
- UDP-MurNAc biosynthesis, Fru-6P => UDP-MurNAc (M00995)
- GDP-L-Fuc biosynthesis, GDP-Man => GDP-L-Fuc (M01016)
- PreQ1 biosynthesis, GTP => 7-Aminomethyl-7-deazaguanine (M00988)
- UDP-GlcA/GalA biosynthesis, UDP-Glc => UDP-GlcA => UDP-GalA (M00999)
- Ornithine-ammonia cycle (M00978)
- GDP-D-Rha4N biosynthesis, Fru-6P => GDP-D-Rha4N (M01006)
- Zeaxanthin biosynthesis, lycopene => beta-carotene => zeaxanthin (M01045)
- GDP-Man biosynthesis, Fru-6P => GDP-Man (M01000)

Related pathways:
- Glycolysis / Gluconeogenesis; Citrate cycle (TCA cycle); Pentose phosphate pathway; Pentose and glucuronate interconversions; Fructose and mannose metabolism; Galactose metabolism; Ascorbate and aldarate metabolism; Fatty acid biosynthesis; Fatty acid degradation; Steroid biosynthesis; Ubiquinone and other terpenoid-quinone biosynthesis; Oxidative phosphorylation; Photosynthesis; Photosynthesis - antenna proteins; Arginine biosynthesis; Purine metabolism; Pyrimidine metabolism; Alanine, aspartate and glutamate metabolism; Glycine, serine and threonine metabolism; Monobactam biosynthesis; Cysteine and methionine metabolism; Valine, leucine and isoleucine degradation; Valine, leucine and isoleucine biosynthesis; Lysine biosynthesis; Lysine degradation; Penicillin and cephalosporin biosynthesis; Arginine and proline metabolism; Carbapenem biosynthesis; Histidine metabolism; Tyrosine metabolism; Phenylalanine metabolism; Chlorocyclohexane and chlorobenzene degradation; Fluorobenzoate degradation; Tryptophan metabolism; Phenylalanine, tyrosine and tryptophan biosynthesis; Novobiocin biosynthesis; beta-Alanine metabolism; Taurine and hypotaurine metabolism; Selenocompound metabolism; Cyanoamino acid metabolism; D-Amino acid metabolism; Glutathione metabolism; Starch and sucrose metabolism; Other glycan degradation; Other types of O-glycan biosynthesis; Mannose type O-glycan biosynthesis; Amino sugar and nucleotide sugar metabolism; Streptomycin biosynthesis; Polyketide sugar unit biosynthesis; Acarbose and validamycin biosynthesis; Lipopolysaccharide biosynthesis; Biosynthesis of various nucleotide sugars; O-Antigen repeat unit biosynthesis; Exopolysaccharide biosynthesis; Peptidoglycan biosynthesis; Teichoic acid biosynthesis; Glycerolipid metabolism; Inositol phosphate metabolism; Glycerophospholipid metabolism; Sulfoquinovose metabolism; Sphingolipid metabolism; Pyruvate metabolism; Toluene degradation; Chloroalkane and chloroalkene degradation; Naphthalene degradation; Aminobenzoate degradation; Glyoxylate and dicarboxylate metabolism; Nitrotoluene degradation; Propanoate metabolism; Styrene degradation; Butanoate metabolism; C5-Branched dibasic acid metabolism; One carbon pool by folate; Methane metabolism; Carbon fixation by Calvin cycle; Other carbon fixation pathways; Thiamine metabolism; Riboflavin metabolism; Vitamin B6 metabolism; Nicotinate and nicotinamide metabolism; Pantothenate and CoA biosynthesis; Biotin metabolism; Lipoic acid metabolism; Folate biosynthesis; Atrazine degradation; Porphyrin metabolism; Terpenoid backbone biosynthesis; Carotenoid biosynthesis; Sesquiterpenoid and triterpenoid biosynthesis; Nitrogen metabolism; Sulfur metabolism; Biosynthesis of unsaturated fatty acids
